AGORA2 Escherichia coli 536: Methionine and cysteine metabolism
Organism: Escherichia coli 536
30 reactions and 39 genes.

1. homoserine O-succinyltransferase (HSST), EC 2.3.1.46
   L-homoserine + Succinyl-CoA → CoA + O-Succinyl-L-homoserine  (cytosol)
   Genes: 362663.9.4270.peg

2. O-succinylhomoserine lyase reversible (SHSL1r), EC 4.2.99.9
   L-cysteine + O-Succinyl-L-homoserine ⇌ L-cystathionine + H+ + Succinate  (cytosol)
   Genes: WP_000197204.1 or ECP_RS21120

3. cystathionine b-lyase (CYSTL), EC 4.4.1.8
   L-cystathionine + H2O → L-homocysteine + Ammonium + Pyruvate  (cytosol)
   Genes: 362663.9.3128_18.peg

4. Adenosylhomocysteinase (AHC), EC 3.3.1.1
   S-Adenosyl-L-homocysteine + H2O ⇌ Adenosine + L-homocysteine  (cytosol)
   Genes: WP_001007238.1 or ECP_RS20530

5. Cystathionine Beta-Synthase (CYSTS), EC 4.2.1.22
   L-homocysteine + L-serine → L-cystathionine + H2O  (cytosol)
   Genes: 362663.9.2468_5.peg or 362663.9.2474_7.peg

6. Methionine Synthase (METS), EC 2.1.1.13
   5-Methyltetrahydrofolate + L-homocysteine → H+ + L-methionine + 5,6,7,8-Tetrahydrofolate  (cytosol)
   Genes: 362663.9.4276.peg

7. Methionine Adenosyltransferase (METAT), EC 2.5.1.6
   ATP + H2O + L-methionine → S-Adenosyl-L-methionine + phosphate + Diphosphate  (cytosol)
   Genes: ECP_RS15000

8. Methyltransferase (5MTHCYST), EC 2.1.1.-
   5 Methyltetrahydropteroyltri L glutamate + S-Adenosyl-L-homocysteine + H+ ⇌ S-Adenosyl-L-methionine + Tetrahydropteroyltri L glutamate  (cytosol)
   Genes: ECP_RS20455 or WP_000153919.1

9. S-adenosyl-L-methionine:(S)-coclaurine-N-methyltransferase (AMETCMT)
   S-Adenosyl-L-methionine + (S)-Coclaurine ⇌ S-Adenosyl-L-homocysteine + H+ + (S)-N-Methylcoclaurine  (cytosol)
   Genes: WP_001286538.1 or ECP_RS07655

10. S-adenosylhomocysteine nucleosidase reversible (AHCYSNS_r), EC 3.2.2.9
   S-Adenosyl-L-homocysteine + H2O ⇌ Adenine + S-Ribosyl-L-homocysteine  (cytosol)
   Genes: ECP_RS00850 and ECP_RS00850

11. S-ribosylhomocysteine cleavage enzyme (RHCCE), EC 4.4.1.21
   S-Ribosyl-L-homocysteine → 4,5-dihydroxy-2,3-pentanedione + L-homocysteine  (cytosol)
   Genes: WP_001130208.1 or ECP_RS13560

12. 5 methyltetrahydropteroyltriglutamate homocysteine S methyltransferase (MTHPTGHM), EC 2.1.1.14
   5 Methyltetrahydropteroyltri L glutamate + L-homocysteine → L-methionine + Tetrahydropteroyltri L glutamate  (cytosol)
   Genes: 362663.9.4067_18.peg

13. L-methionine-S-oxide reductase, reversible (METSOXR1r), EC 1.8.4.13, 1.8.4.14
   L-Methionine Sulfoxide + Reduced thioredoxin ⇌ H2O + L-methionine + Oxidized thioredoxin  (cytosol)
   Genes: ECP_RS22770

14. cysteine synthase (Thiosulfate) (CYSS3r), EC 2.5.1.47
   O-Acetyl-L-serine + Reduced thioredoxin + thiosulfate(2-) ⇌ Acetate + L-cysteine + H+ + Sulfite + Oxidized thioredoxin  (cytosol)
   Genes: ECP_RS12440

15. Cysteine Desulfhydrase (CYSDS), EC 4.4.1.1
   L-cysteine + H2O → Hydrogen sulfide + Ammonium + Pyruvate  (cytosol)
   Genes: ECP_RS15765 or WP_011579202.1

16. cysteine synthase (CYSS), EC 2.5.1.47
   O-Acetyl-L-serine + Hydrogen sulfide → Acetate + L-cysteine + H+  (cytosol)
   Genes: 362663.9.2468_5.peg or 362663.9.2474_7.peg

17. Cysteine racemase (CYSR)
   L-cysteine ⇌ D-Cysteine  (cytosol)

18. D-cysteine desulfhydrase (DCYSDS)
   D-Cysteine + H2O ⇌ Hydrogen sulfide + Ammonium + Pyruvate  (cytosol)

19. 3-sulfolactate bisulfite-lyase (SLBSL)
   3-Sulfolactate ⇌ H+ + Pyruvate + Sulfite  (cytosol)
   Genes: WP_001237802.1 or ECP_RS08145

20. 3-Mercaptopyruvate:Cyanide Sulfurtransferase (HMR_6515), EC 2.8.1.2
   3-mercaptopyruvate + Sulfite → Pyruvate + thiosulfate(2-)  (cytosol)
   Genes: ECP_RS03965 or WP_000951223.1

21. Cysteine Transaminase (CYSTA), EC 2.6.1.1, 2.6.1.3
   2-Oxoglutarate + L-cysteine ⇌ L-glutamate + 3-mercaptopyruvate  (cytosol)
   Genes: WP_000612071.1

22. 2-keto-4-methylthiobutyrate transamination (UNK3), EC 2.6.1.5, 2.6.1.57
   2-keto-4-methylthiobutyrate + L-glutamate → 2-Oxoglutarate + L-methionine  (cytosol)
   Genes: ECP_RS03155

23. 3-Mercaptolactate:NAD+ Oxidoreductase (MCLOR), EC 1.1.1.27
   3-Mercaptolactate + NAD+ ⇌ H+ + 3-mercaptopyruvate + NADH  (cytosol)
   Genes: ECP_RS19275 or ECP_RS18880

24. 3-Mercaptopyruvate Sulfurtransferase (MCPST), EC 2.8.1.2
   hydrogen cyanide + 3-mercaptopyruvate → H+ + Pyruvate + thiocyanate  (cytosol)
   Genes: WP_000951223.1 or ECP_RS03965

25. O-Acetyl-L-homoserine succinate-lyase (adding cysteine) (METB1), EC 2.5.1.48
   O-Acetyl-L-homoserine + L-cysteine → Acetate + L-cystathionine + H+  (cytosol)
   Genes: 362663.9.4197.peg

26. S-adenosyl-L-methionine:S-adenosyl-L-methionine 3-amino-3-carboxypropyltransferase (AMTH3A3CPT)
   3 S-Adenosyl-L-methionine ⇌ 3 5-Methylthioadenosine + 4 H+ + Nicotianamine  (cytosol)
   Genes: ECP_RS12440

27. O-succinylhomoserine lyase (elimination), reversible (SHSL4r), EC 4.2.99.9
   H2O + O-Succinyl-L-homoserine ⇌ 2-Oxobutanoate + H+ + Ammonium + Succinate  (cytosol)
   Genes: ECP_RS21120 or WP_000197204.1

28. RE3009C
   Phosphoadenosine phosphosulfate + Reduced thioredoxin → 2 H+ + adenosine 3,5-bismonophosphate(4-) + Sulfite + Oxidized thioredoxin  (cytosol)
   Genes: (ECP_RS13990 and unknown gene) or WP_000534668.1

29. Serine acetyltransferase (EC 2.3.1.30) (SERATi)
   Acetyl-CoA + L-serine → O-Acetyl-L-serine + CoA  (cytosol)
   Genes: 362663.9.3756_1.peg or 362663.9.407_4.peg

30. L-Serine Ammonia-Lyase Ec:4.3.1.17 (r0060)
   L-serine → Ammonium + Pyruvate  (cytosol)
   Genes: WP_000624295.1 or WP_000622142.1 or ((ECP_RS08990 or ECP_RS16340) and (ECP_RS08990 or ECP_RS16340))

Genes: ECP_RS20455, WP_000153919.1, WP_001007238.1, ECP_RS20530, ECP_RS00850, WP_001286538.1, ECP_RS07655, ECP_RS12440, ECP_RS15765, WP_011579202.1, 362663.9.2468_5.peg, 362663.9.2474_7.peg, WP_000612071.1, 362663.9.3128_18.peg, ECP_RS03965, WP_000951223.1, 362663.9.4270.peg, ECP_RS19275, ECP_RS18880, ECP_RS15000, 362663.9.4197.peg, 362663.9.4276.peg, ECP_RS22770, 362663.9.4067_18.peg, ECP_RS13990, WP_000534668.1, WP_001130208.1, ECP_RS13560, 362663.9.3756_1.peg, 362663.9.407_4.peg, WP_000197204.1, ECP_RS21120, WP_001237802.1, ECP_RS08145, ECP_RS03155, WP_000624295.1, WP_000622142.1, ECP_RS08990, ECP_RS16340